beta-Lactam resistance - Cyanobacterium endosymbiont of Epithemia turgida
KEGG pathway ceo01501
Organism: Cyanobacterium endosymbiont of Epithemia turgida (Prokaryotes > Bacteria > Cyanobacteriota > unclassified Cyanobacteria)
The steps and any description are KEGG's general ones. This genome's genes are matched to them by orthology.
Class: Human Diseases > Drug resistance: antimicrobial

The beta-lactam antibiotics are the most widely used group of antibiotics, which exert their effect by interfering with the structural crosslinking of peptidoglycans in bacterial cell walls. Over the past decades, a rapid increase in the number of beta-lactam-resistant clinical isolates is observed. Bacterial resistance to beta-lactam antibiotics can be achieved by any of the following strategies: producing inactivating enzymes called beta-lactamases, altering the beta-lactam targets of penicillin-binding proteins (PBPs), reducing transport of beta-lactams into the periplasmic space via changes in porins, and using the mechanisms for exclusion of beta-lactams by way of efflux pumps. Resistance may result from intrinsic properties of organisms, through gene mutations, and through plasmid- and transposon-specified genes.

[Interactions and regulation (reference wiring, genes placed by orthology)]
  ETSB_1059 [penP] inhibits beta-Lactam antibiotics.
  beta-Lactam antibiotics inhibits ETSB_1214 [mrcA], ETSB_0306 [mrdA] and ETSB_1610 [ftsI].

[Genes]
  ETSB_1059: beta-lactamase [K17836; EC 3.5.2.6]
  ETSB_1214: penicillin-binding protein 1A [K05366; EC 2.4.99.28, 3.4.16.4]
  ETSB_0306: penicillin binding protein, transpeptidase [K05515; EC 3.4.16.4]
  ETSB_1610: penicillin-binding protein [K03587; EC 3.4.16.4]
